Glycerophospholipid metabolism in an organism or community that the file does not name (part 2 of 2)
Subsystem of E. coli iJR904 (bioasp/meneco-pp), a genome-scale metabolic model of an organism or community that the file does not name. It holds 197 reactions.
The model file names no subsystems; reactions are grouped by the subsystem or pathway that their identifiers have in BiGG, VMH, KEGG or MetaCyc, so a group may be only a fragment of its pathway.

- 1,2-Diacyl-sn-glycerol (ditetradecanoyl, n-C14:0) + ATP C10H12N5O13P3 → 1,2-ditetradecanoyl-sn-glycerol 3-phosphate + ADP C10H12N5O10P2 + H+ in the cytosol. Diacylglycerol kinase (n-C14:0), no gene assigned.
- 1,2-Diacyl-sn-glycerol (dioctadec-11-enoyl, n-C18:1) + ATP C10H12N5O13P3 → 1,2-dioctadec-11-enoyl-sn-glycerol 3-phosphate + ADP C10H12N5O10P2 + H+ in the cytosol. Diacylglycerol kinase (n-C18:1), no gene assigned.
- CTP C9H12N3O14P3 + H+ + 1,2-dioctadec-11-enoyl-sn-glycerol 3-phosphate → CDP-1,2-dioctadec-11-enoylglycerol + Diphosphate in the cytosol. CDP-diacylglycerol synthetase (n-C18:1) (EC 2.7.7.41), no gene assigned.
- CDP-1,2-dioctadec-11-enoylglycerol + H2O → 1,2-dioctadec-11-enoyl-sn-glycerol 3-phosphate + 2 H+ + CMP C9H12N3O8P in the cytosol. CDP-Diacylglycerol pyrophostatase (n-C18:1) (EC 3.6.1.26), no gene assigned.
- CDP-1,2-dioctadec-11-enoylglycerol + ser-L → H+ + Phosphatidylserine (dioctadec-11-enoyl, n-C18:1) + CMP C9H12N3O8P in the cytosol. Phosphatidylserine syntase (n-C18:1) (EC 2.7.8.8), no gene assigned.
- H+ + Phosphatidylserine (dioctadec-11-enoyl, n-C18:1) → CO2 + Phosphatidylethanolamine (dioctadec-11-enoyl, n-C18:1) in the cytosol. Phosphatidylserine decarboxylase (n-C18:1) (EC 4.1.1.65), no gene assigned.
- Sn-Glycero-3-phosphocholine + H2O → Choline C5H14NO + H+ + Glycerol 3-phosphate in the cytosol. Glycerophosphodiester phosphodiesterase (Glycerophosphocholine) (EC 3.1.4.2, 3.1.4.46), no gene assigned.
- Sn-Glycero-3-phosphocholine + H2O → Glycerol 3-phosphate + Choline C5H14NO + H+ in the periplasm. Glycerophosphodiester phosphodiesterase (Glycerophosphocholine) (EC 3.1.4.2, 3.1.4.46), no gene assigned.
- Glycerophosphoserine + H2O → H+ + ser-L + Glycerol 3-phosphate in the cytosol. Glycerophosphodiester phosphodiesterase (Glycerophosphoserine) (EC 3.1.4.46), no gene assigned.
- CDP-1,2-ditetradecanoylglycerol + ser-L → H+ + Phosphatidylserine (ditetradecanoyl, n-C14:0) + CMP C9H12N3O8P in the cytosol. Phosphatidylserine syntase (n-C14:0), no gene assigned.
- CDP-1,2-ditetradec-7-enoylglycerol + ser-L → H+ + Phosphatidylserine (ditetradec-7-enoyl, n-C14:1) + CMP C9H12N3O8P in the cytosol. Phosphatidylserine syntase (n-C14:1), no gene assigned.
- H+ + Phosphatidylserine (ditetradec-7-enoyl, n-C14:1) → CO2 + Phosphatidylethanolamine (ditetradec-7-enoyl, n-C14:1) in the cytosol. Phosphatidylserine decarboxylase (n-C14:1), no gene assigned.
- Glycerophosphoserine + H2O → Glycerol 3-phosphate + ser-L + H+ in the periplasm. Glycerophosphodiester phosphodiesterase (Glycerophosphoserine) (EC 3.1.4.46), no gene assigned.
- Sn-Glycero-3-phospho-1-inositol + H2O → H+ + Myo-Inositol + Glycerol 3-phosphate in the cytosol. Glycerophosphodiester phosphodiesterase (Glycerophosphoinositol) (EC 3.1.4.44), no gene assigned.
- Sn-Glycero-3-phospho-1-inositol + H2O → Glycerol 3-phosphate + Myo-Inositol + H+ in the periplasm. Glycerophosphodiester phosphodiesterase (Glycerophosphoinositol) (EC 3.1.4.44), no gene assigned.
- 1-tetradecanoyl-sn-glycerol 3-phosphate + H2O → Tetradecanoate (n-C14:0) + Glycerol 3-phosphate + H+ in the periplasm. Lysophospholipase L1 (2-acylglycerophosphotidate, n-C14:0) (periplasm) (EC 3.1.1.5), no gene assigned.
- 1-octadecanoyl-sn-glycerol 3-phosphate + H2O → Glycerol 3-phosphate + Octadecanoate (n-C18:0) + H+ in the periplasm. Lysophospholipase L1 (2-acylglycerophosphotidate, n-C18:0) (periplasm) (EC 3.1.1.5), no gene assigned.
- 1-Acyl-sn-glycero-3-phosphoethanolamine (n-C14:0) + H2O → Tetradecanoate (n-C14:0) + H+ + Sn-Glycero-3-phosphoethanolamine in the periplasm. Lysophospholipase L1 (2-acylglycerophosphoethanolamine, n-C14:0) (periplasm), no gene assigned.
- Sn-Glycero-3-phosphoethanolamine + H2O → Ethanolamine + Glycerol 3-phosphate + H+ in the periplasm. Glycerophosphodiester phosphodiesterase (Glycerophosphoethanolamine) (EC 3.1.4.2, 3.1.4.46), no gene assigned.
- 1-Acyl-sn-glycero-3-phosphoglycerol (n-C18:1) + H2O → Octadecenoate (n-C18:1) + H+ + Glycerophosphoglycerol in the periplasm. Lysophospholipase L1 (2-acylglycerophosphoglycerol, n-C18:1) (periplasm), no gene assigned.
- Glycerophosphoglycerol + H2O → Glycerol 3-phosphate + Glycerol + H+ in the periplasm. Glycerophosphodiester phosphodiesterase (Glycerophosphoglycerol) (EC 3.1.4.46), no gene assigned.
- 2 Phosphatidylglycerol (didodecanoyl, n-C12:0) ⇌ Glycerol + Cardiolipin (tetradodecanoyl, n-C12:0) in the periplasm. Cardiolipin synthase (periplasmic, n-C12:0), no gene assigned.
- Cardiolipin (tetradodecanoyl, n-C12:0) + H2O → Phosphatidylglycerol (didodecanoyl, n-C12:0) + 1,2-didodecanoyl-sn-glycerol 3-phosphate + H+ in the periplasm. Cardiolipin hydrolase (periplasm, n-C12:0), no gene assigned.
- H2O + 1,2-didodecanoyl-sn-glycerol 3-phosphate → 1,2-Diacyl-sn-glycerol (didodecanoyl, n-C12:0) + Phosphate in the periplasm. Phosphatidate phosphatase (periplasmic, n-C12:0), no gene assigned.
- H2O + 1,2-didodecanoyl-sn-glycerol 3-phosphate → Dodecanoate (n-C12:0) + 2-dodecanoyl-sn-glycerol 3-phosphate in the periplasm. Phospholipase A1 (phosphatidate, n-C12:0) (periplasm) (EC 3.1.1.32), no gene assigned.
- H2O + 1,2-didodecanoyl-sn-glycerol 3-phosphate → Dodecanoate (n-C12:0) + 1-dodecanoyl-sn-glycerol 3-phosphate + H+ in the periplasm. Phospholipase A2 (phosphatidate, n-C12:0) (periplasm) (EC 3.1.1.4), no gene assigned.
- H2O + Phosphatidylglycerol (didodecanoyl, n-C12:0) → Dodecanoate (n-C12:0) + H+ + 2-Acyl-sn-glycero-3-phosphoglycerol (n-C12:0) in the periplasm. Phospholipase A1 (phosphatidylglycerol, n-C12:0) (periplasm), no gene assigned.
- 2 Phosphatidylglycerol (ditetradec-7-enoyl, n-C14:1) ⇌ Cardiolipin (tetratetradec-7-enoyl, n-C14:1) + Glycerol in the periplasm. Cardiolipin synthase (periplasmic, n-C14:1), no gene assigned.
- Cardiolipin (tetratetradec-7-enoyl, n-C14:1) + H2O → Phosphatidylglycerol (ditetradec-7-enoyl, n-C14:1) + 1,2-ditetradec-7-enoyl-sn-glycerol 3-phosphate + H+ in the periplasm. Cardiolipin hydrolase (periplasm, n-C14:1), no gene assigned.
- H2O + Phosphatidylglycerol (ditetradec-7-enoyl, n-C14:1) → 2-Acyl-sn-glycero-3-phosphoglycerol (n-C14:1) + Tetradecenoate (n-C14:1) + H+ in the periplasm. Phospholipase A1 (phosphatidylglycerol, n-C14:1) (periplasm), no gene assigned.
- H2O + Phosphatidylglycerol (ditetradec-7-enoyl, n-C14:1) → 1-Acyl-sn-glycero-3-phosphoglycerol (n-C14:1) + Tetradecenoate (n-C14:1) + H+ in the periplasm. Phospholipase A2 (phosphatidylglycerol, n-C14:1) (periplasm), no gene assigned.
- 1-Acyl-sn-glycero-3-phosphoglycerol (n-C14:1) + H2O → Tetradecenoate (n-C14:1) + H+ + Glycerophosphoglycerol in the periplasm. Lysophospholipase L1 (2-acylglycerophosphoglycerol, n-C14:1) (periplasm), no gene assigned.
- 2 Phosphatidylglycerol (dihexadecanoyl, n-C16:0) ⇌ Cardiolipin (tetrahexadecanoyl, n-C16:0) + Glycerol in the periplasm. Cardiolipin synthase (periplasmic, n-C16:0), no gene assigned.
- Cardiolipin (tetrahexadecanoyl, n-C16:0) + H2O → Phosphatidylglycerol (dihexadecanoyl, n-C16:0) + 1,2-dihexadecanoyl-sn-glycerol 3-phosphate + H+ in the periplasm. Cardiolipin hydrolase (periplasm, n-C16:0), no gene assigned.
- H2O + 1,2-dihexadecanoyl-sn-glycerol 3-phosphate → Phosphate + 1,2-Diacyl-sn-glycerol (dihexadecanoyl, n-C16:0) in the periplasm. Phosphatidate phosphatase (periplasmic, n-C16:0) (EC 3.1.3.4), no gene assigned.
- H2O + 1,2-dihexadecanoyl-sn-glycerol 3-phosphate → 2-hexadecanoyl-sn-glycerol 3-phosphate + Hexadecanoate (n-C16:0) in the periplasm. Phospholipase A1 (phosphatidate, n-C16:0) (periplasm) (EC 3.1.1.32), no gene assigned.
- H2O + 1,2-dihexadecanoyl-sn-glycerol 3-phosphate → 1-hexadecanoyl-sn-glycerol 3-phosphate + Hexadecanoate (n-C16:0) + H+ in the periplasm. Phospholipase A2 (phosphatidate, n-C16:0) (periplasm) (EC 3.1.1.4), no gene assigned.
- 1-hexadecanoyl-sn-glycerol 3-phosphate + H2O → Hexadecanoate (n-C16:0) + Glycerol 3-phosphate + H+ in the periplasm. Lysophospholipase L1 (2-acylglycerophosphotidate, n-C16:0) (periplasm) (EC 3.1.1.5), no gene assigned.
- Applipoprotein + Phosphatidylglycerol (dihexadecanoyl, n-C16:0) → Lipoprotein + 2-Acyl-sn-glycero-3-phosphoglycerol (n-C16:0) in the periplasm. Apolipoprotein N-acyltransferase (phosphatidylglycerol, periplasm), no gene assigned.
- H2O + Phosphatidylglycerol (dihexadecanoyl, n-C16:0) → Hexadecanoate (n-C16:0) + 1-Acyl-sn-glycero-3-phosphoglycerol (n-C16:0) + H+ in the periplasm. Phospholipase A2 (phosphatidylglycerol, n-C16:0) (periplasm), no gene assigned.
- 1-Acyl-sn-glycero-3-phosphoglycerol (n-C16:0) + H2O → Hexadecanoate (n-C16:0) + H+ + Glycerophosphoglycerol in the periplasm. Lysophospholipase L1 (2-acylglycerophosphoglycerol, n-C16:0) (periplasm), no gene assigned.
- 2 Phosphatidylglycerol (dihexadec-9-enoyl, n-C16:1) ⇌ Cardiolipin (tetrahexadec-9-enoyl, n-C16:1) + Glycerol in the periplasm. Cardiolipin synthase (periplasmic, n-C16:1), no gene assigned.
- Cardiolipin (tetrahexadec-9-enoyl, n-C16:1) + H2O → Phosphatidylglycerol (dihexadec-9-enoyl, n-C16:1) + 1,2-dihexadec-9-enoyl-sn-glycerol 3-phosphate + H+ in the periplasm. Cardiolipin hydrolase (periplasm, n-C16:1), no gene assigned.
- H2O + 1,2-dihexadec-9-enoyl-sn-glycerol 3-phosphate → Phosphate + 1,2-Diacyl-sn-glycerol (dihexadec-9-enoyl, n-C16:1) in the periplasm. Phosphatidate phosphatase (periplasmic, n-C16:1), no gene assigned.
- H2O + 1,2-dihexadec-9-enoyl-sn-glycerol 3-phosphate → Hexadecenoate (n-C16:1) + 2-hexadec-9-enoyl-sn-glycerol 3-phosphate in the periplasm. Phospholipase A1 (phosphatidate, n-C16:1) (periplasm), no gene assigned.
- H2O + 1,2-dihexadec-9-enoyl-sn-glycerol 3-phosphate → 1-hexadec-9-enoyl-sn-glycerol 3-phosphate + Hexadecenoate (n-C16:1) + H+ in the periplasm. Phospholipase A2 (phosphatidate, n-C16:1) (periplasm), no gene assigned.
- 1-hexadec-9-enoyl-sn-glycerol 3-phosphate + H2O → Glycerol 3-phosphate + Hexadecenoate (n-C16:1) + H+ in the periplasm. Lysophospholipase L1 (2-acylglycerophosphotidate, n-C16:1) (periplasm), no gene assigned.
- H2O + Phosphatidylglycerol (dihexadec-9-enoyl, n-C16:1) → 2-Acyl-sn-glycero-3-phosphoglycerol (n-C16:1) + Hexadecenoate (n-C16:1) + H+ in the periplasm. Phospholipase A1 (phosphatidylglycerol, n-C16:1) (periplasm), no gene assigned.
- H2O + Phosphatidylglycerol (dihexadec-9-enoyl, n-C16:1) → 1-Acyl-sn-glycero-3-phosphoglycerol (n-C16:1) + Hexadecenoate (n-C16:1) + H+ in the periplasm. Phospholipase A2 (phosphatidylglycerol, n-C16:1) (periplasm), no gene assigned.
- 1-Acyl-sn-glycero-3-phosphoglycerol (n-C16:1) + H2O → Hexadecenoate (n-C16:1) + H+ + Glycerophosphoglycerol in the periplasm. Lysophospholipase L1 (2-acylglycerophosphoglycerol, n-C16:1) (periplasm), no gene assigned.
- 2 Phosphatidylglycerol (dioctadecanoyl, n-C18:0) ⇌ Glycerol + Cardiolipin (tetraoctadecanoyl, n-C18:0) in the periplasm. Cardiolipin synthase (periplasmic, n-C18:0), no gene assigned.
- 2-dodecanoyl-sn-glycerol 3-phosphate + H2O → Dodecanoate (n-C12:0) + 2 H+ + Glycerol 3-phosphate in the cytosol. Lysophospholipase L2 (2-acylglycerophosphotidate, n-C12:0) (EC 3.1.1.5), no gene assigned.
- 2-tetradecanoyl-sn-glycerol 3-phosphate + H2O → 2 H+ + Tetradecanoate (n-C14:0) + Glycerol 3-phosphate in the cytosol. Lysophospholipase L2 (2-acylglycerophosphotidate, n-C14:0) (EC 3.1.1.5), no gene assigned.
- 2-tetradec-7-enoyl-sn-glycerol 3-phosphate + H2O → 2 H+ + Tetradecenoate (n-C14:1) + Glycerol 3-phosphate in the cytosol. Lysophospholipase L2 (2-acylglycerophosphotidate, n-C14:1) (EC 3.1.1.5), no gene assigned.
- 2-hexadecanoyl-sn-glycerol 3-phosphate + H2O → 2 H+ + Hexadecanoate (n-C16:0) + Glycerol 3-phosphate in the cytosol. Lysophospholipase L2 (2-acylglycerophosphotidate, n-C16:0) (EC 3.1.1.5), no gene assigned.
- 2-hexadec-9-enoyl-sn-glycerol 3-phosphate + H2O → 2 H+ + Hexadecenoate (n-C16:1) + Glycerol 3-phosphate in the cytosol. Lysophospholipase L2 (2-acylglycerophosphotidate, n-C16:1), no gene assigned.
- 2-octadecanoyl-sn-glycerol 3-phosphate + H2O → 2 H+ + Octadecanoate (n-C18:0) + Glycerol 3-phosphate in the cytosol. Lysophospholipase L2 (2-acylglycerophosphotidate, n-C18:0) (EC 3.1.1.5), no gene assigned.
- 2-octadec-11-enoyl-sn-glycerol 3-phosphate + H2O → 2 H+ + Octadecenoate (n-C18:1) + Glycerol 3-phosphate in the cytosol. Lysophospholipase L2 (2-acylglycerophosphotidate, n-C18:1), no gene assigned.
- 2-Acyl-sn-glycero-3-phosphoethanolamine (n-C12:0) + H2O → Sn-Glycero-3-phosphoethanolamine + Dodecanoate (n-C12:0) + H+ in the cytosol. Lysophospholipase L2 (2-acylglycerophosphoethanolamine, n-C12:0), no gene assigned.
- 2-Acyl-sn-glycero-3-phosphoethanolamine (n-C14:0) + H2O → Sn-Glycero-3-phosphoethanolamine + H+ + Tetradecanoate (n-C14:0) in the cytosol. Lysophospholipase L2 (2-acylglycerophosphoethanolamine, n-C14:0), no gene assigned.
- 2-Acyl-sn-glycero-3-phosphoethanolamine (n-C14:1) + H2O → Sn-Glycero-3-phosphoethanolamine + H+ + Tetradecenoate (n-C14:1) in the cytosol. Lysophospholipase L2 (2-acylglycerophosphoethanolamine, n-C14:1), no gene assigned.
- 2-Acyl-sn-glycero-3-phosphoethanolamine (n-C16:1) + H2O → Sn-Glycero-3-phosphoethanolamine + H+ + Hexadecenoate (n-C16:1) in the cytosol. Lysophospholipase L2 (2-acylglycerophosphoethanolamine, n-C16:1), no gene assigned.
- 2-Acyl-sn-glycero-3-phosphoethanolamine (n-C18:0) + H2O → Sn-Glycero-3-phosphoethanolamine + H+ + Octadecanoate (n-C18:0) in the cytosol. Lysophospholipase L2 (2-acylglycerophosphoethanolamine, n-C18:0) (EC 3.1.1.5), no gene assigned.
- 2-Acyl-sn-glycero-3-phosphoethanolamine (n-C18:1) + H2O → Sn-Glycero-3-phosphoethanolamine + H+ + Octadecenoate (n-C18:1) in the cytosol. Lysophospholipase L2 (2-acylglycerophosphoethanolamine, n-C18:1), no gene assigned.
- 2-Acyl-sn-glycero-3-phosphoglycerol (n-C12:0) + H2O → Dodecanoate (n-C12:0) + H+ + Glycerophosphoglycerol in the cytosol. Lysophospholipase L2 (2-acylglycerophosphoglycerol, n-C12:0), no gene assigned.
- 2-Acyl-sn-glycero-3-phosphoglycerol (n-C14:0) + H2O → H+ + Glycerophosphoglycerol + Tetradecanoate (n-C14:0) in the cytosol. Lysophospholipase L2 (2-acylglycerophosphoglycerol, n-C14:0), no gene assigned.
- 2-Acyl-sn-glycero-3-phosphoglycerol (n-C14:1) + H2O → H+ + Glycerophosphoglycerol + Tetradecenoate (n-C14:1) in the cytosol. Lysophospholipase L2 (2-acylglycerophosphoglycerol, n-C14:1), no gene assigned.
- 2-Acyl-sn-glycero-3-phosphoglycerol (n-C16:1) + H2O → H+ + Hexadecenoate (n-C16:1) + Glycerophosphoglycerol in the cytosol. Lysophospholipase L2 (2-acylglycerophosphoglycerol, n-C16:1), no gene assigned.
- 2-Acyl-sn-glycero-3-phosphoglycerol (n-C18:0) + H2O → H+ + Octadecanoate (n-C18:0) + Glycerophosphoglycerol in the cytosol. Lysophospholipase L2 (2-acylglycerophosphoglycerol, n-C18:0), no gene assigned.
- 2-Acyl-sn-glycero-3-phosphoglycerol (n-C18:1) + H2O → H+ + Glycerophosphoglycerol + Octadecenoate (n-C18:1) in the cytosol. Lysophospholipase L2 (2-acylglycerophosphoglycerol, n-C18:1), no gene assigned.
- H2O + 1,2-dioctadecanoyl-sn-glycerol 3-phosphate → Phosphate + 1,2-Diacyl-sn-glycerol (dioctadecanoyl, n-C18:0) in the periplasm. Phosphatidate phosphatase (periplasmic, n-C18:0), no gene assigned.
- H2O + Phosphatidylglycerophosphate (didodecanoyl, n-C12:0) → Phosphatidylglycerol (didodecanoyl, n-C12:0) + Phosphate in the periplasm. Phosphatidylglycerol phosphate phosphatase (periplasm, n-C14:0) (EC 3.1.3.27), no gene assigned.
- H2O + Phosphatidylglycerophosphate (ditetradec-7-enoyl, n-C14:1) → Phosphate + Phosphatidylglycerol (ditetradec-7-enoyl, n-C14:1) in the cytosol. Phosphatidylglycerol phosphate phosphatase (n-C14:1), no gene assigned.
- H2O + Phosphatidylglycerophosphate (ditetradec-7-enoyl, n-C14:1) → Phosphatidylglycerol (ditetradec-7-enoyl, n-C14:1) + Phosphate in the periplasm. Phosphatidylglycerol phosphate phosphatase (periplasm, n-C14:1), no gene assigned.
- H2O + Phosphatidylglycerophosphate (dihexadecanoyl, n-C16:0) → Phosphate + Phosphatidylglycerol (dihexadecanoyl, n-C16:0) in the periplasm. Phosphatidylglycerol phosphate phosphatase (periplasm, n-C16:0) (EC 3.1.3.27), no gene assigned.
- H2O + Phosphatidylglycerophosphate (dihexadec-9-enoyl, n-C16:1) → Phosphatidylglycerol (dihexadec-9-enoyl, n-C16:1) + Phosphate in the periplasm. Phosphatidylglycerol phosphate phosphatase (periplasm, n-C16:1) (EC 3.1.3.27), no gene assigned.
- H2O + Phosphatidylglycerophosphate (dioctadecanoyl, n-C18:0) → Phosphate + Phosphatidylglycerol (dioctadecanoyl, n-C18:0) in the periplasm. Phosphatidylglycerol phosphate phosphatase (periplasm, n-C18:0) (EC 3.1.3.27), no gene assigned.
- H2O + Phosphatidylglycerol (dioctadecanoyl, n-C18:0) → 2-Acyl-sn-glycero-3-phosphoglycerol (n-C18:0) + Octadecanoate (n-C18:0) + H+ in the periplasm. Phospholipase A1 (phosphatidylglycerol, n-C18:0) (periplasm), no gene assigned.
- H2O + Phosphatidylglycerol (dioctadecanoyl, n-C18:0) → 1-Acyl-sn-glycero-3-phosphoglycerol (n-C18:0) + Octadecanoate (n-C18:0) + H+ in the periplasm. Phospholipase A2 (phosphatidylglycerol, n-C18:0) (periplasm), no gene assigned.
- 1-Acyl-sn-glycero-3-phosphoglycerol (n-C18:0) + H2O → Octadecanoate (n-C18:0) + H+ + Glycerophosphoglycerol in the periplasm. Lysophospholipase L1 (2-acylglycerophosphoglycerol, n-C18:0) (periplasm), no gene assigned.
- H2O + Phosphatidylglycerophosphate (dioctadec-11-enoyl, n-C18:1) → Phosphatidylglycerol (dioctadec-11-enoyl, n-C18:1) + Phosphate in the periplasm. Phosphatidylglycerol phosphate phosphatase (periplasm, n-C18:1) (EC 3.1.3.27), no gene assigned.
- H2O + 1,2-dioctadecanoyl-sn-glycerol 3-phosphate → 2-octadecanoyl-sn-glycerol 3-phosphate + Octadecanoate (n-C18:0) in the periplasm. Phospholipase A1 (phosphatidate, n-C18:0) (periplasm) (EC 3.1.1.32), no gene assigned.
- H2O + Phosphatidylethanolamine (didodecanoyl, n-C12:0) → Dodecanoate (n-C12:0) + 2-Acyl-sn-glycero-3-phosphoethanolamine (n-C12:0) + H+ in the periplasm. Phospholipase A1 (phosphatidylethanolamine, n-C12:0) (periplasm), no gene assigned.
- H2O + Phosphatidylethanolamine (ditetradecanoyl, n-C14:0) → Tetradecanoate (n-C14:0) + 2-Acyl-sn-glycero-3-phosphoethanolamine (n-C14:0) + H+ in the periplasm. Phospholipase A1 (phosphatidylethanolamine, n-C14:0) (periplasm), no gene assigned.
- H2O + Phosphatidylethanolamine (ditetradec-7-enoyl, n-C14:1) → Tetradecenoate (n-C14:1) + 2-Acyl-sn-glycero-3-phosphoethanolamine (n-C14:1) + H+ in the periplasm. Phospholipase A1 (phosphatidylethanolamine, n-C14:1) (periplasm), no gene assigned.
- H2O + Phosphatidylethanolamine (dihexadecanoyl, n-C16:0) → 2-Acyl-sn-glycero-3-phosphoethanolamine (n-C16:0) + Hexadecanoate (n-C16:0) + H+ in the periplasm. Phospholipase A1 (phosphatidylethanolamine, n-C16:0) (periplasm) (EC 3.1.1.32), no gene assigned.
- H2O + Phosphatidylethanolamine (dihexadec-9enoyl, n-C16:1) → 2-Acyl-sn-glycero-3-phosphoethanolamine (n-C16:1) + Hexadecenoate (n-C16:1) + H+ in the periplasm. Phospholipase A1 (phosphatidylethanolamine, n-C16:1) (periplasm), no gene assigned.
- H2O + Phosphatidylethanolamine (dioctadecanoyl, n-C18:0) → 2-Acyl-sn-glycero-3-phosphoethanolamine (n-C18:0) + Octadecanoate (n-C18:0) + H+ in the periplasm. Phospholipase A1 (phosphatidylethanolamine, n-C18:0) (periplasm) (EC 3.1.1.32), no gene assigned.
- H2O + Phosphatidylethanolamine (dioctadec-11-enoyl, n-C18:1) → Octadecenoate (n-C18:1) + 2-Acyl-sn-glycero-3-phosphoethanolamine (n-C18:1) + H+ in the periplasm. Phospholipase A1 (phosphatidylethanolamine, n-C18:1) (periplasm), no gene assigned.
- H2O + Phosphatidylethanolamine (didodecanoyl, n-C12:0) → Dodecanoate (n-C12:0) + 1-Acyl-sn-glycero-3-phosphoethanolamine (n-C12:0) + H+ in the periplasm. Phospholipase A2 (phosphatidylethanolamine, n-C12:0) (periplasm), no gene assigned.
- H2O + Phosphatidylethanolamine (ditetradec-7-enoyl, n-C14:1) → 1-Acyl-sn-glycero-3-phosphoethanolamine (n-C14:1) + Tetradecenoate (n-C14:1) + H+ in the periplasm. Phospholipase A2 (phosphatidylethanolamine, n-C14:1) (periplasm), no gene assigned.
- H2O + Phosphatidylethanolamine (dihexadecanoyl, n-C16:0) → Hexadecanoate (n-C16:0) + 1-Acyl-sn-glycero-3-phosphoethanolamine (n-C16:0) + H+ in the periplasm. Phospholipase A2 (phosphatidylethanolamine, n-C16:0) (periplasm), no gene assigned.
- 1-Acyl-sn-glycero-3-phosphoethanolamine (n-C16:0) + H2O → Hexadecanoate (n-C16:0) + H+ + Sn-Glycero-3-phosphoethanolamine in the periplasm. Lysophospholipase L1 (2-acylglycerophosphoethanolamine, n-C16:0) (periplasm), no gene assigned.
- H2O + Phosphatidylethanolamine (dihexadec-9enoyl, n-C16:1) → 1-Acyl-sn-glycero-3-phosphoethanolamine (n-C16:1) + Hexadecenoate (n-C16:1) + H+ in the periplasm. Phospholipase A2 (phosphatidylethanolamine, n-C16:1) (periplasm), no gene assigned.
- 1-Acyl-sn-glycero-3-phosphoethanolamine (n-C16:1) + H2O → Hexadecenoate (n-C16:1) + H+ + Sn-Glycero-3-phosphoethanolamine in the periplasm. Lysophospholipase L1 (2-acylglycerophosphoethanolamine, n-C16:1) (periplasm), no gene assigned.
- H2O + Phosphatidylethanolamine (dioctadecanoyl, n-C18:0) → 1-Acyl-sn-glycero-3-phosphoethanolamine (n-C18:0) + Octadecanoate (n-C18:0) + H+ in the periplasm. Phospholipase A2 (phosphatidylethanolamine, n-C18:0) (periplasm), no gene assigned.
- 1-Acyl-sn-glycero-3-phosphoethanolamine (n-C18:0) + H2O → Octadecanoate (n-C18:0) + H+ + Sn-Glycero-3-phosphoethanolamine in the periplasm. Lysophospholipase L1 (2-acylglycerophosphoethanolamine, n-C18:0) (periplasm), no gene assigned.
- H2O + Phosphatidylethanolamine (dioctadec-11-enoyl, n-C18:1) → Octadecenoate (n-C18:1) + 1-Acyl-sn-glycero-3-phosphoethanolamine (n-C18:1) + H+ in the periplasm. Phospholipase A2 (phosphatidylethanolamine, n-C18:1) (periplasm), no gene assigned.
- 1-Acyl-sn-glycero-3-phosphoethanolamine (n-C18:1) + H2O → Octadecenoate (n-C18:1) + H+ + Sn-Glycero-3-phosphoethanolamine in the periplasm. Lysophospholipase L1 (2-acylglycerophosphoethanolamine, n-C18:1) (periplasm), no gene assigned.